Atrazine degradation in Yarrowia lipolytica (strain CLIB 122 / E 150)
Subsystem of Path2Models BMID000000140996, a genome-scale metabolic model of Yarrowia lipolytica (strain CLIB 122 / E 150). It holds 1 reaction and 1 gene.
The model assigns no subsystems; reactions are grouped by the KEGG pathway of their KEGG reaction, so a group may be only a fragment of its pathway. Arrows are two-way because the pipeline did not curate directions.

1. urea-1-carboxylate amidohydrolase (MNXR681_i), EC 3.5.1.54
   3 H(+) + urea-1-carboxylate + H2O <-> 2 CO(2) + 2 NH4(+)  (intracellular)
   Genes: YALI0E07271g